One subsystem of Lactobacillus kunkeei strain FF30-6 (Tjmoutinho/Lactobacillus), a genome-scale metabolic model of Apilactobacillus kunkeei: 41 reactions and 33 genes.
The model file names no subsystems; reactions are grouped by the subsystem or pathway that their identifiers have in BiGG, VMH, KEGG or MetaCyc, so a group may be only a fragment of its pathway.

reaction | equation | compartment | EC | gene rule | PMID
ATP phosphohydrolase (protein-secreting) | H2O + ATP → ADP + Phosphate + H+ | cytosol | 3.6.1.15, 3.6.1.3, 3.6.1.5 | 148814_._25_._peg_._1079 or 148814_._25_._peg_._911 | -
guanosine-3',5'-bis(diphosphate) 3'-diphosphohydrolase | H2O + Guanosine 3',5'-bis(diphosphate) → PPi + GDP | cytosol | 3.1.7.2 | 148814_._25_._peg_._78 | -
ATP:AMP phosphotransferase | ATP + AMP + H+ ⇌ 2 ADP | cytosol | 2.7.4.3 | 148814_._25_._peg_._993 | -
2'-Deoxyguanosine 5'-triphosphate:oxydized-thioredoxin 2'-oxidoreductase | GTP + trdrd → H2O + dGTP + trdox | cytosol | 1.17.4.2 | 148814_._25_._peg_._723 | -
ATP:deoxyguanosine 5'-phosphotransferase | ATP + Deoxyguanosine ⇌ ADP + H+ + dGMP | cytosol | 2.7.1.113 | ((148814_._25_._peg_._1461 or 148814_._25_._peg_._961) and (148814_._25_._peg_._1461 or 148814_._25_._peg_._961)) or (148814_._25_._peg_._1461 or 148814_._25_._peg_._961) | -
ATP:(d)GMP phosphotransferase | ATP + H+ + dGMP ⇌ ADP + dGDP | cytosol | 2.7.4.12, 2.7.4.8 | 148814_._25_._peg_._1389 or 148814_._25_._peg_._1389 | -
Adenosine ribohydrolase | H2O + Adenosine ⇌ D-Ribose + Adenine | cytosol | 3.2.2.1, 3.2.2.7, 3.2.2.8 | 148814_._25_._peg_._464 | -
Xanthosine ribohydrolase | H2O + Xanthosine ⇌ D-Ribose + XAN | cytosol | 3.2.2.1, 3.2.2.8 | 148814_._25_._peg_._464 | -
Inosine ribohydrolase | H2O + Inosine ⇌ D-Ribose + HYXN | cytosol | 3.2.2.1, 3.2.2.2, 3.2.2.8 | 148814_._25_._peg_._464 | -
Guanosine ribohydrolase | H2O + Guanosine ⇌ D-Ribose + Guanine | cytosol | 3.2.2.1, 3.2.2.8 | 148814_._25_._peg_._464 | -
GMP:diphosphate 5-phospho-alpha-D-ribosyltransferase | PRPP + Guanine → PPi + H+ + GMP | cytosol | 2.4.2.22, 2.4.2.7, 2.4.2.8 | 148814_._25_._peg_._950 | -
inosine-5'-phosphate:NADP+ oxidoreductase (aminating) | NADPH + 2 H+ + GMP → NADP + NH3 + IMP | cytosol | 1.6.6.8, 1.7.1.7 | 148814_._25_._peg_._442 | -
IMP:L-aspartate ligase (GDP-forming) | GTP + L-Aspartate + IMP → Phosphate + GDP + 2 H+ + Adenylosuccinate | cytosol | 6.3.4.4 | 148814_._25_._peg_._441 | -
N6-(1,2-dicarboxyethyl)AMP AMP-lyase (fumarate-forming) | Adenylosuccinate ⇌ AMP + Fumarate | cytosol | 4.3.2.2 | 148814_._25_._peg_._440 or 148814_._25_._peg_._440 | -
1-(5'-Phosphoribosyl)-5-amino-4-(N-succinocarboxamide)-imidazole AMP-lyase | SAICAR ⇌ H+ + Fumarate + AICAR | cytosol | 4.3.2.2 | 148814_._25_._peg_._440 or 148814_._25_._peg_._440 | -
10-Formyltetrahydrofolate:5'-phosphoribosyl-5-amino-4-imidazolecarboxamide formyltransferase | 10-Formyltetrahydrofolate + AICAR ⇌ Tetrahydrofolate + FAICAR | cytosol | 2.1.2.3 | 148814_._25_._peg_._557 and 148814_._25_._peg_._557 | -
10-Formyltetrahydrofolate:5'-phosphoribosylglycinamide formyltransferase | 10-Formyltetrahydrofolate + GAR ⇌ H+ + Tetrahydrofolate + N-Formyl-GAR | cytosol | 2.1.2.2 | 148814_._25_._peg_._558 or 148814_._25_._peg_._558 | -
5'-Phosphoribosylformylglycinamide:L-glutamine amido-ligase (ADP-forming) | H2O + ATP + L-Glutamine + N-Formyl-GAR → ADP + Phosphate + L-Glutamate + H+ + 5'-Phosphoribosylformylglycinamidine | cytosol | 6.3.5.3 | 148814_._25_._peg_._561 and 148814_._25_._peg_._562 | -
2-(Formamido)-N1-(5-phosphoribosyl)acetamidine cyclo-ligase (ADP-forming) | ATP + 5'-Phosphoribosylformylglycinamidine ⇌ ADP + Phosphate + H+ + AIR | cytosol | 6.3.3.1 | 148814_._25_._peg_._559 or 148814_._25_._peg_._559 | -
IMP 1,2-hydrolase (decyclizing) | H2O + IMP ⇌ FAICAR | cytosol | 2.1.2.3, 3.5.4.10 | 148814_._25_._peg_._557 and 148814_._25_._peg_._557 | -
IMP:NAD+ oxidoreductase | H2O + NAD + IMP ⇌ NADH + H+ + XMP | cytosol | 1.1.1.205 | 148814_._25_._peg_._1421 | -
ATP:GMP phosphotransferase | ATP + H+ + GMP ⇌ ADP + GDP | cytosol | 2.7.4.8 | 148814_._25_._peg_._1389 or 148814_._25_._peg_._1389 | -
IMP:diphosphate phospho-D-ribosyltransferase | PRPP + HYXN → PPi + H+ + IMP | cytosol | 2.4.2.8 | 148814_._25_._peg_._950 | -
Adenine aminohydrolase | H2O + H+ + Adenine ⇌ NH3 + HYXN | cytosol | 3.5.4.2 | 148814_._25_._peg_._745 | -
XMP:pyrophosphate phosphoribosyltransferase | PRPP + XAN → PPi + H+ + XMP | cytosol | 2.4.2.22, 2.4.2.8 | 148814_._25_._peg_._950 or 148814_._25_._peg_._1009 | -
AMP:diphosphate phospho-D-ribosyltransferase | PRPP + Adenine → PPi + AMP + H+ | cytosol | 2.4.2.7, 2.4.2.8 | 148814_._25_._peg_._192 | -
5-phosphoribosylamine:diphosphate phospho-alpha-D-ribosyltransferase (glutamate-amidating) | H2O + L-Glutamine + PRPP → PPi + L-Glutamate + H+ + 5-Phosphoribosylamine | cytosol | 2.4.2.14 | 148814_._25_._peg_._560 | -
5-Phospho-D-ribosylamine:glycine ligase (ADP-forming) | ATP + Glycine + 5-Phosphoribosylamine → ADP + Phosphate + H+ + GAR | cytosol | 6.3.4.13 | 148814_._25_._peg_._556 | -
1-(5-Phosphoribosyl)-5-amino-4-carboxyimidazole:L-aspartate ligase (ADP-forming) | ATP + L-Aspartate + 5'-Phosphoribosyl-4-carboxy-5-aminoimidazole → ADP + Phosphate + H+ + SAICAR | cytosol | 6.3.2.6 | 148814_._25_._peg_._564 or 148814_._25_._peg_._559 | -
ADPribose ribophosphohydrolase | H2O + ADPribose → AMP + 2 H+ + ribose-5-phosphate | cytosol | 3.6.1.-, 3.6.1.13, 3.6.1.21 | 148814_._25_._peg_._236 | -
ATP:deoxyadenosine 5'-phosphotransferase | ATP + Deoxyadenosine ⇌ ADP + H+ + dAMP | cytosol | 2.7.1.76 | (148814_._25_._peg_._1461 or 148814_._25_._peg_._961) and (148814_._25_._peg_._1461 or 148814_._25_._peg_._961) | -
ATP:dAMP phosphotransferase | ATP + H+ + dAMP ⇌ ADP + dADP | cytosol | 2.7.4.11, 2.7.4.3 | 148814_._25_._peg_._993 | -
2'-Deoxyadenosine 5'-diphosphate:oxidized-thioredoxin 2'-oxidoreductase | ADP + trdrd → H2O + dADP + trdox | cytosol | 1.17.4.1 | 148814_._25_._peg_._822 and 148814_._25_._peg_._823 and 148814_._25_._peg_._885 | -
ATP:GTP 3'-diphosphotransferase | ATP + GTP ⇌ AMP + 2 H+ + Guanosine 5'-triphosphate,3'-diphosphate | cytosol | 2.7.6.5 | 148814_._25_._peg_._78 or 148814_._25_._peg_._259 | -
2',3'-Cyclic AMP 3'-nucleotidohydrolase | H2O + 2',3'-Cyclic AMP → H+ + 3'-AMP | cytosol | 3.1.4.16 | 148814_._25_._peg_._467 | -
2',3'-Cyclic GMP 3'-nucleotidohydrolase | H2O + 2',3'-Cyclic GMP → H+ + Gp | cytosol | 3.1.4.16 | 148814_._25_._peg_._467 | -
ATP:adenosine 5'-phosphotransferase | ATP + Adenosine ⇌ ADP + AMP + H+ | cytosol | 2.7.1.20, 2.7.1.74 | 148814_._25_._peg_._1292 | -
2'-Deoxyguanosine 5'-diphosphate:oxidized-thioredoxin 2'-oxidoreductase | GDP + trdrd → H2O + dGDP + trdox | cytosol | 1.17.4.1 | 148814_._25_._peg_._822 and 148814_._25_._peg_._823 and 148814_._25_._peg_._885 | -
5-Hydroxyisourate amidohydrolase | H2O + 5-Hydroxyisourate → H+ + 5-Hydroxy-2-oxo-4-ureido-2,5-dihydro-1H-imidazole-5-carboxylate | cytosol | 3.5.2.17 | 148814_._25_._peg_._447 | -
rxn04457 | 5-Hydroxy-2-oxo-4-ureido-2,5-dihydro-1H-imidazole-5-carboxylate → CO2 + (R)-Allantoin | cytosol | - | - | -
2'-Deoxyadenosine 5'-triphosphate:oxydized-thioredoxin 2'-oxidoreductase | ATP + trdrd → H2O + dATP + trdox | cytosol | 1.17.4.2 | 148814_._25_._peg_._723 | -

Genes: 148814_._25_._peg_._950, 148814_._25_._peg_._1079, 148814_._25_._peg_._911, 148814_._25_._peg_._440, 148814_._25_._peg_._78, 148814_._25_._peg_._442, 148814_._25_._peg_._993, 148814_._25_._peg_._745, 148814_._25_._peg_._723, 148814_._25_._peg_._1461, 148814_._25_._peg_._961, 148814_._25_._peg_._464, 148814_._25_._peg_._192, 148814_._25_._peg_._560, 148814_._25_._peg_._441, 148814_._25_._peg_._1389, 148814_._25_._peg_._564, 148814_._25_._peg_._559, 148814_._25_._peg_._1009, 148814_._25_._peg_._557, 148814_._25_._peg_._236, 148814_._25_._peg_._556, 148814_._25_._peg_._822, 148814_._25_._peg_._823, 148814_._25_._peg_._885, 148814_._25_._peg_._259, 148814_._25_._peg_._467, 148814_._25_._peg_._1421, 148814_._25_._peg_._561, 148814_._25_._peg_._562, 148814_._25_._peg_._1292, 148814_._25_._peg_._447, 148814_._25_._peg_._558

Subsystem: Purine metabolism